Terpenoid backbone biosynthesis in Clostridioides difficile 050 P50 2011
Subsystem of AGORA2 Clostridioides difficile 050 P50 2011, a genome-scale metabolic model of Clostridioides difficile 050 P50 2011, version 2.01. It holds 15 reactions and 14 genes.

1. 1-deoxy-D-xylulose 5-phosphate synthase (DXPS), EC 4.1.3.37
   Glyceraldehyde 3-phosphate + H+ + Pyruvate => CO2 + 1-deoxy-D-xylulose 5-phosphate  (cytosol)
   Genes: 997828.4.3267.peg

2. 1-deoxy-D-xylulose reductoisomerase, reversible (DXPRIr), EC 1.1.1.267
   1-deoxy-D-xylulose 5-phosphate + H+ + NADPH <=> 2-C-methyl-D-erythritol 4-phosphate + NADP+  (cytosol)
   Genes: HMPREF1123_RS05175 or WP_003430604.1

3. 2-C-methyl-D-erythritol 4-phosphate cytidylyltransferase (MEPCT), EC 2.7.7.60
   2-C-methyl-D-erythritol 4-phosphate + CTP + H+ => 4-(cytidine 5-diphospho)-2-C-methyl-D-erythritol + Diphosphate  (cytosol)
   Genes: HMPREF1123_RS15580 or WP_021393090.1

4. 4-(cytidine 5-diphospho)-2-C-methyl-D-erythritol kinase (CDPMEK), EC 2.7.1.148
   4-(cytidine 5-diphospho)-2-C-methyl-D-erythritol + ATP => 2-phospho-4-(cytidine 5-diphospho)-2-C-methyl-D-erythritol + ADP + H+  (cytosol)
   Genes: HMPREF1123_RS04055

5. 2-C-methyl-D-erythritol 2,4-cyclodiphosphate synthase (MECDPS), EC 4.6.1.12
   2-phospho-4-(cytidine 5-diphospho)-2-C-methyl-D-erythritol => 2-C-methyl-D-erythritol 2,4-cyclodiphosphate + CMP  (cytosol)
   Genes: ispF [WP_003425513.1] or HMPREF1123_RS15585

6. 2C-methyl-D-erythritol 2,4 cyclodiphosphate dehydratase (MECDPDH2), EC 1.17.7.1
   2-C-methyl-D-erythritol 2,4-cyclodiphosphate + NADH => 1-hydroxy-2-methyl-2-(E)-butenyl 4-diphosphate + H2O + NAD+  (cytosol)
   Genes: HMPREF1123_RS05185

7. 1-hydroxy-2-methyl-2-(E)-butenyl 4-diphosphate reductase (dmpp) (DMPPS), EC 1.17.1.2
   1-hydroxy-2-methyl-2-(E)-butenyl 4-diphosphate + H+ + NADH => Dimethylallyl diphosphate + H2O + NAD+  (cytosol)
   Genes: HMPREF1123_RS01300 or WP_003430325.1

8. 4-hydroxy-3-methylbut-2-enyl diphosphate reductase (NADP), reversible (DMPPS2r), EC 1.17.1.2
   1-hydroxy-2-methyl-2-(E)-butenyl 4-diphosphate + H+ + NADPH <=> Dimethylallyl diphosphate + H2O + NADP+  (cytosol)
   Genes: WP_003430325.1 or HMPREF1123_RS01300

9. dimethylallyl-diphosphate:leachianone-G 2-dimethylallyltransferase (LCNGDMAT)
   Dimethylallyl diphosphate + Leachianone G <=> Diphosphate + Sophoraflavanone G  (cytosol)
   Genes: WP_021394105.1 or HMPREF1123_RS06730

10. 1-hydroxy-2-methyl-2-(E)-butenyl 4-diphosphate reductase (ipdp) (IPDPS), EC 1.17.1.2
   1-hydroxy-2-methyl-2-(E)-butenyl 4-diphosphate + H+ + NADH => H2O + Isopentenyl diphosphate + NAD+  (cytosol)
   Genes: WP_003430325.1 or HMPREF1123_RS01300

11. geranylgeranyltranstransferase (GGTT), EC 2.5.1.81
   2-trans,6-trans,10-trans-geranylgeranyl diphosphate(3-) + Isopentenyl diphosphate => all-trans-Pentaprenyl diphosphate + Diphosphate  (cytosol)
   Genes: HMPREF1123_RS11975

12. trans-pentaprenyltranstransferase (PPTT), EC 2.5.1.90
   Isopentenyl diphosphate + all-trans-Pentaprenyl diphosphate => all-trans-Hexaprenyl diphosphate + Diphosphate  (cytosol)
   Genes: HMPREF1123_RS11975

13. trans-hexaprenyltranstransferase (HEXTT), EC 2.5.1.30
   all-trans-Hexaprenyl diphosphate + Isopentenyl diphosphate => all-trans-Heptaprenyl diphosphate + Diphosphate  (cytosol)
   Genes: HMPREF1123_RS11975 and unknown gene

14. all-trans-Heptaprenyltransferase (HETT), EC 2.5.1.90
   all-trans-Heptaprenyl diphosphate + Isopentenyl diphosphate => all-trans-Octaprenyl diphosphate + Diphosphate  (cytosol)

15. isopentenyl-diphosphateNAD(P)+ oxidoreductase (IPDPS2), EC 1.17.1.2
   1-hydroxy-2-methyl-2-(E)-butenyl 4-diphosphate + H+ + NADPH => H2O + Isopentenyl diphosphate + NADP+  (cytosol)
   Genes: HMPREF1123_RS01300 or WP_003430325.1